Path2Models BMID000000142286: Ubiquinone and other terpenoid-quinone biosynthesis
Organism: Chlamydia trachomatis serovar E (strain E/150)
12 reactions and 4 genes.
The model assigns no subsystems; reactions are grouped by the KEGG pathway of their KEGG reaction, so a group may be only a fragment of its pathway. Arrows are two-way because the pipeline did not curate directions.

- H(+) + 4-Hydroxy-3-polyprenylbenzoate ⇌ CO(2) + 2-Polyprenylphenol in the intracellular. 4-hydroxy-3-polyprenylbenzoate carboxy-lyase (EC 4.1.1.-), encoded by E150_01140.
- H(+) + 4-hydroxy-3-octaprenylbenzoate ⇌ CO(2) + 2-octaprenylphenol in the intracellular. 3-octaprenyl-4-hydroxybenzoate carboxy-lyase (EC 4.1.1.-), encoded by E150_01140 or MetaCyc_GJU4_231_MONOMER.
- 3-(all-trans-octaprenyl)benzene-1,2-diol + H2O + NADP(+) ⇌ H(+) + 2-octaprenylphenol + dioxygen + NADPH in the intracellular. R04987 (EC 1.14.13.-), no gene assigned.
- H(+) + Phylloquinone + S-adenosyl-L-homocysteine ⇌ S-adenosyl-L-methionine + demethylphylloquinone in the intracellular. R06859 (EC 2.1.1.163), encoded by E150_02245.
- H(+) + S-adenosyl-L-homocysteine + Menaquinone ⇌ S-adenosyl-L-methionine + 2-Demethylmenaquinone in the intracellular. S-adenosyl-L-methione:demethylmenaquinone methyltransferase (EC 2.1.1.163), encoded by E150_02245.
- S-adenosyl-L-homocysteine + 2-Polyprenyl-3-methyl-6-methoxy-1,4-benzoquinone ⇌ S-adenosyl-L-methionine + 2-Polyprenyl-6-methoxy-1,4-benzoquinone in the intracellular. R08774 (EC 2.1.1.201), encoded by E150_02245.
- H(+) + S-adenosyl-L-homocysteine + 2-Octaprenyl-3-methyl-6-methoxy-1,4-benzoquinone ⇌ S-adenosyl-L-methionine + 6-methoxy-2-octaprenyl-1,4-benzoquinone in the intracellular. methyltransferase (EC 2.1.1.163, 2.1.1.201), encoded by E150_02245.
- H(+) + 2-methoxy-6-(all-trans-octaprenyl)phenol + S-adenosyl-L-homocysteine ⇌ S-adenosyl-L-methionine + 3-(all-trans-octaprenyl)benzene-1,2-diol in the intracellular. S-adenosyl-L-methionine:3-(all-trans-octaprenyl)benzene-1,2-diol 2-O-methyltransferase (EC 2.1.1.222, 2.1.1.64), no gene assigned.
- H(+) + diphosphate(3-) + 4-Hydroxy-3-polyprenylbenzoate ⇌ 4-hydroxybenzoate + all-trans-Polyprenyl diphosphate in the intracellular. Polyisopentenylpyrolinate:4-hydroxybenzoate nonaprenyltransferase (EC 2.5.1.-, 2.5.1.39), encoded by E150_01135.
- 4-hydroxybenzoate + all-trans-Octaprenyl diphosphate ⇌ diphosphate(3-) + 4-hydroxy-3-octaprenylbenzoate in the intracellular. all-trans-octaprenyl-diphosphate:4-hydroxybenzoate 3-octaprenyltransferase (EC 2.5.1.-, 2.5.1.39), encoded by E150_01135.
- all-trans-Hexaprenyl diphosphate + 4-hydroxybenzoate ⇌ diphosphate(3-) + 3-hexaprenyl-4-hydroxybenzoate in the intracellular. R05616 (EC 2.5.1.-, 2.5.1.39), no gene assigned.
- H(+) + diphosphate(3-) + nonaprenyl-4-hydroxybenzoate ⇌ 4-hydroxybenzoate + Solanesyl diphosphate in the intracellular. solanesyl-diphosphate:4-hydroxybenzoate nonaprenyltransferase (EC 2.5.1.39), no gene assigned.

Genes: E150_01140, MetaCyc_GJU4_231_MONOMER, E150_01135, E150_02245